A KEGG organism pathway
Organism: Clostridium pasteurianum DSM 525 = ATCC 6013 (Prokaryotes > Bacteria > Clostridia > Clostridium) (part 4 of 6)
Projected from a reference pathway through KEGG orthologs, so not all of it need apply to this organism.

[Reaction sequence 60 (genes listed for only part of it)]
2. Adenylyl sulfate <=> 3'-Phosphoadenylyl sulfate. ATP + Adenylyl sulfate <=> ADP + 3'-Phosphoadenylyl sulfate (R00509, EC 2.7.1.25). Catalysed by adenylylsulfate kinase: cysC (CLPA_c35270); bifunctional enzyme CysN/CysC: cysNC.
3. 3'-Phosphoadenylyl sulfate <=> Sulfite. Reaction R02021. No gene is listed for this step.
4. Sulfite <=> Hydrogen sulfide. Hydrogen sulfide + 6 Oxidized ferredoxin + 3 H2O <=> Sulfite + 6 Reduced ferredoxin + 6 H+ (R00859, EC 1.8.7.1). Catalysed by sulfite reductase (ferredoxin): sir2 (CLPA_c35290).

[Reaction sequence 61 (genes listed for only part of it)]
1. Pyruvate <=> (R)-2-Methylmalate. Reaction R07399. No gene is listed for this step.
2. (R)-2-Methylmalate <=> 2-Methylmaleate. (R)-2-Methylmalate <=> 2-Methylmaleate + H2O (R03896, EC 4.2.1.35). Catalysed by 3-isopropylmalate/(R)-2-methylmalate dehydratase large subunit: leuC; 3-isopropylmalate/(R)-2-methylmalate dehydratase small subunit: leuD.
3. 2-Methylmaleate <=> D-erythro-3-Methylmalate. 2-Methylmaleate + H2O <=> D-erythro-3-Methylmalate (R03898, EC 4.2.1.35). Catalysed by 3-isopropylmalate/(R)-2-methylmalate dehydratase large subunit: leuC; 3-isopropylmalate/(R)-2-methylmalate dehydratase small subunit: leuD.
4. D-erythro-3-Methylmalate <=> 2-Oxobutanoate. 2-Oxobutanoate + CO2 + NADH + H+ <=> D-erythro-3-Methylmalate + NAD+ (R00994, EC 1.1.1.85). Catalysed by 3-isopropylmalate dehydrogenase: leuB2.

[Reaction sequence 62 (genes listed for only part of it)]
1. L-Methionine <=> S-Adenosyl-L-methionine. Orthophosphate + Diphosphate + S-Adenosyl-L-methionine <=> ATP + L-Methionine + H2O (R00177, EC 2.5.1.6). Catalysed by S-adenosylmethionine synthetase: metK1 (CLPA_c33460), metK2 (CLPA_c35460).
2. S-Adenosyl-L-methionine <=> S-Adenosyl-L-homocysteine. Reaction R10404. No gene is listed for this step.
3. S-Adenosyl-L-homocysteine <=> S-Ribosyl-L-homocysteine. S-Adenosyl-L-homocysteine + H2O <=> S-Ribosyl-L-homocysteine + Adenine (R00194, EC 3.2.2.9). Catalysed by adenosylhomocysteine nucleosidase: mtnN (CLPA_c18670).
4. S-Ribosyl-L-homocysteine <=> L-Homocysteine. S-Ribosyl-L-homocysteine <=> (S)-4,5-Dihydroxypentane-2,3-dione + L-Homocysteine (R01291, EC 4.4.1.21). Catalysed by S-ribosylhomocysteine lyase: luxS (CLPA_c23670).
5. L-Homocysteine <=> L-Cystathionine. Reaction R10305. No gene is listed for this step.
6. L-Cystathionine <=> L-Cysteine. Reaction R01001. No gene is listed for this step.

[Reaction sequence 63 (genes listed for only part of it)]
1. GMP <=> Guanosine. GMP + H2O <=> Guanosine + Orthophosphate (R01227, EC 3.1.3.5). Catalysed by 5'/3'-nucleotidase: surE.
2. Guanosine <=> Guanine. Guanosine + Orthophosphate <=> Guanine + alpha-D-Ribose 1-phosphate (R02147, EC 2.4.2.1). Catalysed by purine-nucleoside phosphorylase: punA1, punA2; purine-nucleoside/S-methyl-5'-thioadenosine phosphorylase / adenosine deaminase: CLPA_c21280; purine/pyrimidine-nucleoside phosphorylase: CLPA_c29640.
3. Guanine <=> Xanthine. Guanine + H2O <=> Xanthine + Ammonia (R01676, EC 3.5.4.3). Catalysed by guanine deaminase: guaD (CLPA_c11110).
4. Xanthine <=> Urate. Reaction R02103 or R02107. No gene is listed for this step.

[Reaction sequence 64 (genes listed for only part of it)]
1. 3-Phospho-D-glycerate <=> 3-Phosphonooxypyruvate. 3-Phospho-D-glycerate + NAD+ <=> 3-Phosphonooxypyruvate + NADH + H+ (R01513, EC 1.1.1.95). Catalysed by D-3-phosphoglycerate dehydrogenase / 2-oxoglutarate reductase: CLPA_c00180, serA (CLPA_c31550).
2. 3-Phosphonooxypyruvate <=> O-Phospho-L-serine. Reaction R04173. No gene is listed for this step.
3. O-Phospho-L-serine <=> L-Serine. O-Phospho-L-serine + H2O <=> L-Serine + Orthophosphate (R00582, EC 3.1.3.3). Catalysed by phosphoserine phosphatase: pspA (CLPA_c25090).

[Reaction sequence 65 (genes listed for only part of it)]
1. Oxaloacetate + Acetyl-CoA <=> Citrate. Citrate + CoA <=> Acetyl-CoA + H2O + Oxaloacetate (R00351, EC 2.3.3.3). Catalysed by citrate (Re)-synthase: leuA2 (CLPA_c14670).
2. Citrate <=> Isocitrate. Reaction R01325 then R01900 or R01324. No gene is listed for this step.
3. Isocitrate <=> 2-Oxoglutarate. Isocitrate + NAD+ <=> 2-Oxoglutarate + CO2 + NADH + H+ (R00709, EC 1.1.1.41). Catalysed by isocitrate dehydrogenase (NAD+): leuB1 (CLPA_c14680).

[Reaction sequence 66]
1. Starch <=> D-Glucose 1-phosphate. Starch + Orthophosphate <=> Amylose + D-Glucose 1-phosphate (R02111, EC 2.4.1.1). Catalysed by glycogen phosphorylase: glgP (CLPA_c21610); pullulanase: amyX (CLPA_c13310).
2. D-Glucose 1-phosphate <=> D-Glucose 6-phosphate (R08639, EC 5.4.2.2). Catalysed by phosphoglucomutase: pgcA1 (CLPA_c16930).

[Reaction sequence 67 (genes listed for only part of it)]
1. D-Glucose 1-phosphate <=> CDP-glucose. CTP + D-Glucose 1-phosphate <=> Diphosphate + CDP-glucose (R00956, EC 2.7.7.33). Catalysed by glucose-1-phosphate cytidylyltransferase: CLPA_c07770.
2. CDP-glucose <=> CDP-4-dehydro-6-deoxy-D-glucose. CDP-glucose <=> CDP-4-dehydro-6-deoxy-D-glucose + H2O (R02426, EC 4.2.1.45). Catalysed by CDP-glucose 4,6-dehydratase: rfbG (CLPA_c07790).
3. CDP-4-dehydro-6-deoxy-D-glucose <=> CDP-4-dehydro-3,6-dideoxy-D-glucose. Reaction R03391 or R03392. No gene is listed for this step.
4. CDP-4-dehydro-3,6-dideoxy-D-glucose <=> CDP-abequose. Reaction R08711. No gene is listed for this step.

[Further reactions]
  Hexanoyl-CoA <=> trans-Hex-2-enoyl-CoA. Hexanoyl-CoA + FAD <=> trans-Hex-2-enoyl-CoA + FADH2 (R04751, EC 1.3.8.1). Catalysed by butyryl-CoA dehydrogenase: bcd2 (CLPA_c11000), bcd3 (CLPA_c28620).
  3-Oxohexanoyl-CoA <=> Butanoyl-CoA + Acetyl-CoA. Acetyl-CoA + Butanoyl-CoA <=> CoA + 3-Oxohexanoyl-CoA (R01177, EC 2.3.1.9). Catalysed by acetyl-CoA C-acetyltransferase: thlA1 (CLPA_c08620), thlA2 (CLPA_c35710).
  Butanoyl-CoA <=> Crotonoyl-CoA. Butanoyl-CoA + FAD <=> FADH2 + Crotonoyl-CoA (R01175, EC 1.3.8.1). Catalysed by butyryl-CoA dehydrogenase: bcd2, bcd3.
  Crotonoyl-CoA <=> (S)-3-Hydroxybutanoyl-CoA. (S)-3-Hydroxybutanoyl-CoA <=> Crotonoyl-CoA + H2O (R03026, EC 4.2.1.150). Catalysed by short-chain-enoyl-CoA hydratase: crt1 (CLPA_c10980), crt2 (CLPA_c28630).
  Acetoacetyl-CoA <=> Acetyl-CoA. 2 Acetyl-CoA <=> CoA + Acetoacetyl-CoA (R00238, EC 2.3.1.9). Catalysed by acetyl-CoA C-acetyltransferase: thlA1, thlA2.
  Fumarate <=> (S)-Malate. (S)-Malate <=> Fumarate + H2O (R01082, EC 4.2.1.2). Catalysed by fumarate hydratase subunit alpha: CLPA_c36350; fumarate hydratase subunit beta: fumB (CLPA_c36340).
  4-Hydroxy-2-oxopentanoate <=> Pyruvate + Acetaldehyde. Acetaldehyde + Pyruvate <=> 4-Hydroxy-2-oxopentanoate (R00750, EC 4.1.3.39). Catalysed by 4-hydroxy 2-oxovalerate aldolase: CLPA_c12010.
  Acetaldehyde <=> Acetyl-CoA. Acetaldehyde + CoA + NAD+ <=> Acetyl-CoA + NADH + H+ (R00228, EC 1.2.1.10). Catalysed by acetaldehyde dehydrogenase / alcohol dehydrogenase: adhE1 (CLPA_c05730), adhE2 (CLPA_c15160), adhE3 (CLPA_c15660), adhE4 (CLPA_c28930).
  Pyruvate <=> Phosphoenolpyruvate. ATP + Pyruvate + Orthophosphate <=> AMP + Phosphoenolpyruvate + Diphosphate (R00206, EC 2.7.9.1). Catalysed by pyruvate, orthophosphate dikinase: ppdK (CLPA_c22930).
  Pyruvate <=> Oxaloacetate. ATP + Pyruvate + HCO3- <=> ADP + Orthophosphate + Oxaloacetate (R00344, EC 6.4.1.1). Catalysed by pyruvate carboxylase: pyc (CLPA_c35860).
  2-Oxoglutarate + Acetyl-CoA <=> (R)-2-Hydroxybutane-1,2,4-tricarboxylate. Acetyl-CoA + H2O + 2-Oxoglutarate <=> (R)-2-Hydroxybutane-1,2,4-tricarboxylate + CoA (R00271, EC 2.3.3.14). Catalysed by homocitrate synthase NifV: nifVo (CLPA_c14420), nifVa (CLPA_c14430).
  (R)-3-Hydroxybutanoyl-CoA <=> Crotonoyl-CoA. (R)-3-Hydroxybutanoyl-CoA <=> Crotonoyl-CoA + H2O (R03027, EC 4.2.1.55). Catalysed by 3-hydroxybutyryl-CoA dehydratase: croR (CLPA_c39950).
  2-Oxoglutarate <=> L-Glutamate. L-Glutamate + NADP+ + H2O <=> 2-Oxoglutarate + Ammonia + NADPH + H+ (R00248, EC 1.4.1.13). Catalysed by glutamate synthase (NADPH) large chain: gltB (CLPA_c21570); glutamate synthase (NADPH) small chain: gltD (CLPA_c21560), sudA (CLPA_c28570).
  5'-Methylthioadenosine <=> 5-Methylthio-D-ribose. 5'-Methylthioadenosine + H2O <=> Adenine + 5-Methylthio-D-ribose (R01401, EC 3.2.2.9). Catalysed by adenosylhomocysteine nucleosidase: mtnN.
  5'-Methylthioadenosine <=> S-Methyl-5-thio-D-ribose 1-phosphate. 5'-Methylthioadenosine + Orthophosphate <=> Adenine + S-Methyl-5-thio-D-ribose 1-phosphate (R01402, EC 2.4.2.28). Catalysed by purine-nucleoside/S-methyl-5'-thioadenosine phosphorylase / adenosine deaminase: CLPA_c21280.
  2-Hydroxy-3-keto-5-methylthiopentenyl-1-phosphate <=> 1,2-Dihydroxy-5-(methylthio)pent-1-en-3-one. 2-Hydroxy-3-keto-5-methylthiopentenyl-1-phosphate + H2O <=> 1,2-Dihydroxy-5-(methylthio)pent-1-en-3-one + Orthophosphate (R07394, EC 3.1.3.87). Catalysed by 2-hydroxy-3-keto-5-methylthiopentenyl-1-phosphate phosphatase: CLPA_c35800.
  5-Aminopentanoate <=> 5-Oxopentanoate. 5-Aminopentanoate + 2-Oxoglutarate <=> 5-Oxopentanoate + L-Glutamate (R02274, EC 2.6.1.48). Catalysed by 4-aminobutyrate aminotransferase / (S)-3-amino-2-methylpropionate transaminase / 5-aminovalerate transaminase: gabT1 (CLPA_c11830), puuE (CLPA_c39030).
  L-2-Aminoadipate <=> 2-Oxoadipate. L-2-Aminoadipate + 2-Oxoglutarate <=> 2-Oxoadipate + L-Glutamate (R01939, EC 2.6.1.39). Catalysed by 2-aminoadipate transaminase: CLPA_c03570.
  Hydroxypyruvate <=> D-Glycerate. D-Glycerate + NAD+ <=> Hydroxypyruvate + NADH + H+ (R01388, EC 1.1.1.81). Catalysed by glyoxylate/hydroxypyruvate/2-ketogluconate reductase: CLPA_c38400.
  D-Glycerate <=> 2-Phospho-D-glycerate. D-Glycerate + ATP <=> 2-Phospho-D-glycerate + ADP (R08572, EC 2.7.1.165). Catalysed by glycerate 2-kinase: glxK (CLPA_c29620).
  alpha-D-Glucose 6-phosphate <=> beta-D-Glucose 6-phosphate (R02739, EC 5.3.1.9). Catalysed by glucose-6-phosphate isomerase: pgi1, pgi2.
  2-Phosphoglycolate <=> Glycolate. 2-Phosphoglycolate + H2O <=> Glycolate + Orthophosphate (R01334, EC 3.1.3.18). Catalysed by phosphoglycolate phosphatase: CLPA_c03160, CLPA_c21860.
  Glyoxylate + L-Glutamate <=> 2-Oxoglutarate + Glycine. Glycine + 2-Oxoglutarate <=> Glyoxylate + L-Glutamate (R00372, EC 2.6.1.-). Catalysed by 2-aminoadipate transaminase: CLPA_c03570.
  Glyoxylate <=> Glycine. L-Alanine + Glyoxylate <=> Pyruvate + Glycine (R00369, EC 2.6.1.-). Catalysed by 2-aminoadipate transaminase: CLPA_c03570.
  Hydroxypyruvate <=> D-Glycerate. D-Glycerate + NADP+ <=> Hydroxypyruvate + NADPH + H+ (R01392, EC 1.1.1.79, 1.1.1.81). Catalysed by glyoxylate/hydroxypyruvate/2-ketogluconate reductase: CLPA_c38400.
  Glycine <=> Ammonia. Glycine + Tetrahydrofolate + NAD+ <=> 5,10-Methylenetetrahydrofolate + Ammonia + CO2 + NADH + H+ (R01221, EC 1.4.1.27). Catalysed by dihydrolipoyl dehydrogenase: lpd.
  Uridine <=> alpha-D-Ribose 1-phosphate. Uridine + Orthophosphate <=> Uracil + alpha-D-Ribose 1-phosphate (R01876, EC 2.4.2.2). Catalysed by pyrimidine-nucleoside phosphorylase: pdp (CLPA_c19300); purine/pyrimidine-nucleoside phosphorylase: CLPA_c29640.
  2-Methoxy-6-all-trans-polyprenyl-1,4-benzoquinol <=> 5-Methoxy-2-methyl-3-(all-trans-polyprenyl)benzene-1,4-diol. S-Adenosyl-L-methionine + 2-Methoxy-6-all-trans-polyprenyl-1,4-benzoquinol <=> S-Adenosyl-L-homocysteine + 5-Methoxy-2-methyl-3-(all-trans-polyprenyl)benzene-1,4-diol (R09737, EC 2.1.1.201). Catalysed by demethylmenaquinone methyltransferase / 2-methoxy-6-polyprenyl-1,4-benzoquinol methylase: ubiE.
  UDP-glucose <=> UDP-glucuronate. UDP-glucose + H2O + 2 NAD+ <=> UDP-glucuronate + 2 NADH + 2 H+ (R00286, EC 1.1.1.22). Catalysed by UDPglucose 6-dehydrogenase: CLPA_c06510.
  D-Xylulose <=> D-Xylulose 5-phosphate. ATP + D-Xylulose <=> ADP + D-Xylulose 5-phosphate (R01639, EC 2.7.1.17). Catalysed by xylulokinase: xylB (CLPA_c29860).
  (3S)-3-Hydroxyadipyl-CoA <=> 3-Oxoadipyl-CoA. (3S)-3-Hydroxyadipyl-CoA + NAD+ <=> 3-Oxoadipyl-CoA + NADH + H+ (R06941, EC 1.1.1.157). Catalysed by 3-hydroxybutyryl-CoA dehydrogenase: hbd1 (CLPA_c11840), hbd2 (CLPA_c28590).
  L-Leucine <=> 4-Methyl-2-oxopentanoate. L-Leucine + 2-Oxoglutarate <=> 4-Methyl-2-oxopentanoate + L-Glutamate (R01090, EC 2.6.1.42). Catalysed by branched-chain amino acid aminotransferase: CLPA_c17530, ilvE.
  Oxaloacetate <=> L-Aspartate. L-Aspartate + 2-Oxoglutarate <=> Oxaloacetate + L-Glutamate (R00355, EC 2.6.1.1). Catalysed by aspartate aminotransferase: CLPA_c20210; aspartate aminotransferase: CLPA_c29510.
  Anthraniloyl-CoA <=> 2-Methylquinolin-4-ol. Anthraniloyl-CoA + 2 Malonyl-CoA <=> 2-Methylquinolin-4-ol + 3 CO2 + 3 CoA (R12049, EC 2.3.1.-). Catalysed by acyl carrier protein: acpP (CLPA_c20780).
  Indoleglycerol phosphate <=> Indole. Indoleglycerol phosphate <=> Indole + D-Glyceraldehyde 3-phosphate (R02340, EC 4.2.1.20). Catalysed by tryptophan synthase alpha chain: trpA; tryptophan synthase beta chain: trpB.
  Nitrogen <=> Ammonia. 16 ATP + Nitrogen + 8 Reduced ferredoxin + 8 H+ + 16 H2O <=> 16 Orthophosphate + 16 ADP + 8 Oxidized ferredoxin + 2 Ammonia + Hydrogen (R05185, EC 1.18.6.1). Catalysed by nitrogenase delta subunit: anfG (CLPA_c38170); nitrogenase molybdenum-iron protein alpha chain: nifD1 (CLPA_c02970), nifE1 (CLPA_c10420), nifE2 (CLPA_c10440), nifD2 (CLPA_c14360), nifD3 (CLPA_c15220), nifE6 (CLPA_c19390), nifE7 (CLPA_c21960), nifD8 (CLPA_c23850), nifD5 (CLPA_c33480), nifD4 (CLPA_c33540), nifE8 (CLPA_c33640), nifE9 (CLPA_c33680), nifD6 (CLPA_c33890), anfD (CLPA_c38180), nifD7 (CLPA_c38960); nitrogenase iron protein NifH: nifH1 (CLPA_c11150), nifH2 (CLPA_c14250), nifH3 (CLPA_c14340), nifH4 (CLPA_c14350), nifH5 (CLPA_c33550), nifH6 (CLPA_c38200); nitrogenase molybdenum-iron protein beta chain: anfK1 (CLPA_c02980), CLPA_c10430, nifK5 (CLPA_c10450), nifK1 (CLPA_c14370), CLPA_c15230, nifK2 (CLPA_c19400), CLPA_c21950, CLPA_c22050, CLPA_c23840, nifK4 (CLPA_c33530), CLPA_c33630, CLPA_c33670, CLPA_c33880, anfK2 (CLPA_c38160), CLPA_c38950.
  Nitrogen <=> Ammonia. 12 Reduced ferredoxin + 12 H+ + Nitrogen + 40 ATP + 40 H2O <=> 12 Oxidized ferredoxin + 3 Hydrogen + 2 Ammonia + 40 ADP + 40 Orthophosphate (R12084, EC 1.18.6.2). Catalysed by vanadium-dependent nitrogenase alpha chain: vnfD (CLPA_c14260); vanadium-dependent nitrogenase beta chain: vnfK (CLPA_c14280); vanadium nitrogenase delta subunit: CLPA_c14270.
  2,3,4,5-Tetrahydrodipicolinate <=> LL-2,6-Diaminoheptanedioate. LL-2,6-Diaminoheptanedioate + 2-Oxoglutarate <=> 2,3,4,5-Tetrahydrodipicolinate + L-Glutamate + H2O (R07613, EC 2.6.1.83). Catalysed by LL-diaminopimelate aminotransferase: dapL2 (CLPA_c21120).
  CO2 <=> CO. CO + H2O + 2 Oxidized ferredoxin <=> CO2 + 2 Reduced ferredoxin + 2 H+ (R07157, EC 1.2.7.4). Catalysed by anaerobic carbon-monoxide dehydrogenase iron sulfur subunit: cooF (CLPA_c34380); anaerobic carbon-monoxide dehydrogenase catalytic subunit: cooS (CLPA_c05080), cooS1 (CLPA_c34390).
  CO2 <=> Formate. CO2 + Hydrogen <=> Formate (R12754, EC 1.17.98.5). Catalysed by formate dehydrogenase (hydrogenase) / hydrogen-dependent carbon dioxide reductase: fdhF (CLPA_c10260).
  D-Galactonate <=> 2-Dehydro-3-deoxy-D-galactonate. D-Galactonate <=> 2-Dehydro-3-deoxy-D-galactonate + H2O (R03033, EC 4.2.1.6). Catalysed by galactonate dehydratase: dgoD (CLPA_c05990).
  D-Glyceraldehyde 3-phosphate <=> 3-Phospho-D-glycerate. D-Glyceraldehyde 3-phosphate + NADP+ + H2O <=> 3-Phospho-D-glycerate + NADPH + H+ (R01058, EC 1.2.1.9). Catalysed by glyceraldehyde-3-phosphate dehydrogenase (NADP+): gapN (CLPA_c14110).
  Thiamin monophosphate <=> Thiamine. Thiamin monophosphate + H2O <=> Thiamine + Orthophosphate (R02135, EC 3.1.3.1, 3.1.3.100). Catalysed by alkaline phosphatase: phoA; ribosome biogenesis GTPase / thiamine phosphate phosphatase: rsgA (CLPA_c20980).
  Thiamine <=> Thiamin diphosphate. ATP + Thiamine <=> AMP + Thiamin diphosphate (R00619, EC 2.7.6.2). Catalysed by thiamine pyrophosphokinase: thiN (CLPA_c20960).
  2-trans,6-trans-Farnesal <=> Farnesoic acid. 2-trans,6-trans-Farnesal + NAD+ + H2O <=> Farnesoic acid + NADH + H+ (R08146, EC 1.2.1.3). Catalysed by aldehyde dehydrogenase (NAD+): aldA (CLPA_c23760).
  L-Threonine <=> 2-Oxobutanoate. L-Threonine <=> 2-Oxobutanoate + Ammonia (R00996, EC 4.3.1.19). Catalysed by threonine dehydratase: tdcB (CLPA_c26370).
  7,8-Dihydroneopterin 3'-triphosphate <=> 6-Pyruvoyltetrahydropterin. 7,8-Dihydroneopterin 3'-triphosphate <=> 6-Pyruvoyltetrahydropterin + Triphosphate (R04286, EC 4.2.3.12). Catalysed by 6-pyruvoyltetrahydropterin/6-carboxytetrahydropterin synthase: queD.
  dUMP <=> dTMP. 5,10-Methylenetetrahydrofolate + dUMP + NADPH + H+ <=> Tetrahydrofolate + dTMP + NADP+ (R06613, EC 2.1.1.148). Catalysed by thymidylate synthase (FAD): thyX (CLPA_c36960).
  dTDP <=> dTTP. ATP + dTDP <=> ADP + dTTP (R02093, EC 2.7.4.6). Catalysed by nucleoside-diphosphate kinase: ndkA1.
  Ammonia <=> L-Glutamine. ATP + L-Glutamate + Ammonia <=> ADP + Orthophosphate + L-Glutamine (R00253, EC 6.3.1.2). Catalysed by glutamine synthetase: glnA (CLPA_c38000).
  (2R)-O-Phospho-3-sulfolactate <=> (2R)-3-Sulfolactate. (2R)-O-Phospho-3-sulfolactate + H2O <=> (2R)-3-Sulfolactate + Orthophosphate (R05789, EC 3.1.3.71). Catalysed by 2-phosphosulfolactate phosphatase: comB (CLPA_c37880).
  (2R)-3-Sulfolactate <=> 3-Sulfopyruvate. (2R)-3-Sulfolactate + NAD+ <=> 3-Sulfopyruvate + NADH + H+ (R07136, EC 1.1.1.337). Catalysed by L-2-hydroxycarboxylate dehydrogenase (NAD+): mdh (CLPA_c31190).
  L-Arginine <=> L-Ornithine + Urea. L-Arginine + H2O <=> L-Ornithine + Urea (R00551, EC 3.5.3.1). Catalysed by arginase: rocF (CLPA_c26290).
  D-Mannonate <=> 2-Dehydro-3-deoxy-D-gluconate. D-Mannonate <=> 2-Dehydro-3-deoxy-D-gluconate + H2O (R05606, EC 4.2.1.8). Catalysed by mannonate dehydratase: uxuA2 (CLPA_c27060).
  D-glycero-beta-D-manno-Heptose 1,7-bisphosphate <=> D-glycero-beta-D-manno-Heptose 1-phosphate. D-glycero-beta-D-manno-Heptose 1,7-bisphosphate + H2O <=> D-glycero-beta-D-manno-Heptose 1-phosphate + Orthophosphate (R05647, EC 3.1.3.82). Catalysed by D-glycero-D-manno-heptose 1,7-bisphosphate phosphatase: gmhB (CLPA_c15740).
  Propanoyl-CoA <=> Propenoyl-CoA. Electron-transferring flavoprotein + Propanoyl-CoA <=> Reduced electron-transferring flavoprotein + Propenoyl-CoA (R04432, EC 1.3.8.1). Catalysed by butyryl-CoA dehydrogenase: bcd2, bcd3.
  O-Phospho-L-homoserine <=> L-Threonine. O-Phospho-L-homoserine + H2O <=> L-Threonine + Orthophosphate (R01466, EC 4.2.3.1). Catalysed by threonine synthase: thrC1 (CLPA_c14060), thrC2 (CLPA_c31220).
  Acetoacetate <=> Acetone. Acetoacetate <=> Acetone + CO2 (R01366, EC 4.1.1.4). Catalysed by acetoacetate decarboxylase: adc (CLPA_c15190).
  L-Serine <=> Pyruvate. L-Serine <=> Pyruvate + Ammonia (R00220, EC 4.3.1.17, 4.3.1.19). Catalysed by L-serine dehydratase: sdhB (CLPA_c13120), sdhA (CLPA_c13130); threonine dehydratase: tdcB.
  3-Aminopropanal <=> beta-Alanine. 3-Aminopropanal + NAD+ + H2O <=> beta-Alanine + NADH + H+ (R00904, EC 1.2.1.3). Catalysed by aldehyde dehydrogenase (NAD+): aldA.
  8-Amino-7-(carboxyamino)nonanoate <=> Dethiobiotin. 8-Amino-7-(carboxyamino)nonanoate + ATP <=> Dethiobiotin + ADP + Orthophosphate (R12934, EC 6.3.3.3). Catalysed by dethiobiotin synthetase: bioD.
  Decaprenol phosphate + UDP-N-acetyl-D-glucosamine <=> GlcNAc-pyrophosphoryldecaprenol. UDP-N-acetyl-D-glucosamine + Decaprenol phosphate <=> UMP + GlcNAc-pyrophosphoryldecaprenol (R12075, EC 2.7.8.35). Catalysed by UDP-GlcNAc:undecaprenyl-phosphate/decaprenyl-phosphate GlcNAc-1-phosphate transferase: tagO (CLPA_c35730).
  S-Adenosyl-L-methionine <=> S-Adenosyl-L-homocysteine. S-Adenosyl-L-methionine + DNA cytosine <=> S-Adenosyl-L-homocysteine + 5-Methylcytosine in DNA (R04858, EC 2.1.1.37). Catalysed by DNA (cytosine-5)-methyltransferase 1: bepIM (CLPA_c05910).
  N4-Acetylaminobutanal <=> 4-Acetamidobutanoate. N4-Acetylaminobutanal + NAD+ + H2O <=> 4-Acetamidobutanoate + NADH + H+ (R05050, EC 1.2.1.3). Catalysed by aldehyde dehydrogenase (NAD+): aldA.
  Dihydrolipoylprotein <=> Lipoylprotein. Dihydrolipoylprotein + NAD+ <=> Lipoylprotein + NADH + H+ (R03815, EC 1.8.1.4). Catalysed by dihydrolipoyl dehydrogenase: lpd.
  Adenylyl sulfate <=> Sulfite. AMP + Sulfite + FAD <=> Adenylyl sulfate + FADH2 (R08553, EC 1.8.99.2). Catalysed by adenylylsulfate reductase, subunit A: CLPA_c35260; adenylylsulfate reductase, subunit B: CLPA_c35250.
  1-Acyl-sn-glycerol 3-phosphate <=> Phosphatidate. Phosphatidate + CoA <=> 1-Acyl-sn-glycerol 3-phosphate + Acyl-CoA (R02241, EC 2.3.1.51). Catalysed by 1-acyl-sn-glycerol-3-phosphate acyltransferase: CLPA_c13270, plsC (CLPA_c14660).
  2,5-Dioxopentanoate <=> 2-Oxoglutarate. 2,5-Dioxopentanoate + NADP+ + H2O <=> 2-Oxoglutarate + NADPH + H+ (R00264, EC 1.2.1.3). Catalysed by aldehyde dehydrogenase (NAD+): aldA.
  (S)-1-Pyrroline-5-carboxylate <=> L-Proline. L-Proline + NAD+ <=> (S)-1-Pyrroline-5-carboxylate + NADH + H+ (R01248, EC 1.5.1.2). Catalysed by pyrroline-5-carboxylate reductase: proC1, proC2.
  D-glycero-alpha-D-manno-Heptose 1,7-bisphosphate <=> D-glycero-alpha-D-manno-Heptose 1-phosphate. D-glycero-alpha-D-manno-Heptose 1,7-bisphosphate + H2O <=> D-glycero-alpha-D-manno-Heptose 1-phosphate + Orthophosphate (R09771, EC 3.1.3.83). Catalysed by D-glycero-D-manno-heptose 1,7-bisphosphate phosphatase: gmhB.
  4-Aminobutanoate <=> Succinate semialdehyde. 4-Aminobutanoate + 2-Oxoglutarate <=> Succinate semialdehyde + L-Glutamate (R01648, EC 2.6.1.19). Catalysed by 4-aminobutyrate aminotransferase / (S)-3-amino-2-methylpropionate transaminase / 5-aminovalerate transaminase: gabT1, puuE.
  alpha-D-Glucose 6-phosphate <=> D-Glucose 1-phosphate. D-Glucose 1-phosphate <=> alpha-D-Glucose 6-phosphate (R00959, EC 5.4.2.2). Catalysed by phosphoglucomutase: pgcA1.
  L-Arogenate <=> L-Phenylalanine. L-Arogenate <=> L-Phenylalanine + H2O + CO2 (R00691, EC 4.2.1.51). Catalysed by prephenate dehydratase: pheA1; chorismate mutase / prephenate dehydratase: pheA2.
  Nitrite <=> Ammonia. Ammonia + 2 H2O + 6 Oxidized ferredoxin <=> Nitrite + 6 Reduced ferredoxin + 6 H+ (R00790, EC 1.7.7.1). Catalysed by ferredoxin-nitrite reductase: sir1 (CLPA_c03220).
  UDP-N-acetyl-alpha-D-glucosamine <=> UDP-N-acetyl-D-mannosamine (R00420, EC 5.1.3.14). Catalysed by UDP-N-acetylglucosamine 2-epimerase (non-hydrolysing): CLPA_c35720.
  Ubiquinone + NADH + H+ => Ubiquinol + NAD+. Ubiquinone + NADH + H+ + 4 H+ <=> Ubiquinol + NAD+ + 4 H+ (R11945, EC 7.1.1.2). Catalysed by NADH-quinone oxidoreductase subunit A: nuoA (CLPA_c25380); NADH-quinone oxidoreductase subunit B: nuoB (CLPA_c25370); NADH-quinone oxidoreductase subunit C: nuoC (CLPA_c25360); NADH-quinone oxidoreductase subunit D: nuoD (CLPA_c25350); NADH-quinone oxidoreductase subunit E: CLPA_c34350; NADH-quinone oxidoreductase subunit G: CLPA_c33960; NADH-quinone oxidoreductase subunit H: nuoH (CLPA_c25340); NADH-quinone oxidoreductase subunit I: nuoI (CLPA_c25330); NADH-quinone oxidoreductase subunit K: nuoK (CLPA_c25310); NADH-quinone oxidoreductase subunit L: ndhF (CLPA_c25300); NADH-quinone oxidoreductase subunit M: ndhD1 (CLPA_c25290); NADH-quinone oxidoreductase subunit N: nuoN (CLPA_c25280).
  D-Ribose 5-phosphate <=> 5-Phospho-alpha-D-ribose 1-diphosphate. ATP + D-Ribose 5-phosphate <=> AMP + 5-Phospho-alpha-D-ribose 1-diphosphate (R01049, EC 2.7.6.1). Catalysed by ribose-phosphate pyrophosphokinase: prs1 (CLPA_c11710), prs2 (CLPA_c37510).
  D-Ribose 5-phosphate + D-Glyceraldehyde 3-phosphate + L-Glutamine <=> Pyridoxal phosphate. D-Ribose 5-phosphate + D-Glyceraldehyde 3-phosphate + L-Glutamine <=> Pyridoxal phosphate + L-Glutamate + 3 H2O + Orthophosphate (R10089, EC 4.3.3.6). Catalysed by pyridoxal 5'-phosphate synthase pdxS subunit: pdxS (CLPA_c17360); pyridoxal 5'-phosphate synthase pdxT subunit: pdxT (CLPA_c17370).
  2-Oxoadipate <=> Glutaryl-CoA. 2-Oxoadipate + CoA + NAD+ <=> Glutaryl-CoA + CO2 + NADH + H+ (R01933, EC 1.2.1.-). Catalysed by dihydrolipoyl dehydrogenase: lpd.
  Malonyl-[acyl-carrier protein] + Hexadecanoyl-[acp] <=> 3-Oxostearoyl-[acp]. Hexadecanoyl-[acp] + Malonyl-[acyl-carrier protein] <=> 3-Oxostearoyl-[acp] + Acyl-carrier protein + CO2 (R07762, EC 2.3.1.179). Catalysed by 3-oxoacyl-[acyl-carrier-protein] synthase II: fabF.
  3-Oxostearoyl-[acp] <=> (3R)-3-Hydroxyoctadecanoyl-[acyl-carrier protein]. 3-Oxostearoyl-[acp] + NADPH + H+ <=> (3R)-3-Hydroxyoctadecanoyl-[acyl-carrier protein] + NADP+ (R07763, EC 1.1.1.100). Catalysed by 3-oxoacyl-[acyl-carrier protein] reductase: fabG1, fabG3, fabG4.
  (3R)-3-Hydroxyoctadecanoyl-[acyl-carrier protein] <=> (2E)-Octadecenoyl-[acp]. (3R)-3-Hydroxyoctadecanoyl-[acyl-carrier protein] <=> (2E)-Octadecenoyl-[acp] + H2O (R07764, EC 2.3.1.-, 4.2.1.-). Catalysed by 3-hydroxyacyl-[acyl-carrier-protein] dehydratase: fabZ.
  (2E)-Octadecenoyl-[acp] <=> Octadecanoyl-[acyl-carrier protein]. (2E)-Octadecenoyl-[acp] + NADH + H+ <=> Octadecanoyl-[acyl-carrier protein] + NAD+ (R07765, EC 1.3.1.9). Catalysed by enoyl-[acyl-carrier protein] reductase II: CLPA_c39620.
  CoA <=> Acyl-carrier protein. CoA + Apo-[acyl-carrier protein] <=> Adenosine 3',5'-bisphosphate + Acyl-carrier protein (R01625, EC 2.7.8.7, 2.7.8.-). Catalysed by holo-[acyl-carrier protein] synthase: acpS (CLPA_c27940); 4'-phosphopantetheinyl transferase: sfp (CLPA_c29310).
  Butanoyl-CoA <=> Acetoacetyl-CoA. Butanoyl-CoA + Acetoacetate <=> Butanoic acid + Acetoacetyl-CoA (R01365, EC 2.8.3.9). Catalysed by acetate CoA/acetoacetate CoA-transferase alpha subunit: atoD (CLPA_c08850), ctfA (CLPA_c15170); acetate CoA/acetoacetate CoA-transferase beta subunit: ctfB1 (CLPA_c08840), ctfB2 (CLPA_c15180).
  Acetoacetyl-CoA <=> Acetoacetate. Acetoacetyl-CoA + Acetate <=> Acetoacetate + Acetyl-CoA (R01359, EC 2.8.3.8). Catalysed by acetate CoA/acetoacetate CoA-transferase alpha subunit: atoD, ctfA; acetate CoA/acetoacetate CoA-transferase beta subunit: ctfB1, ctfB2.
  Acetoacetyl-CoA <=> (S)-3-Hydroxybutanoyl-CoA. (S)-3-Hydroxybutanoyl-CoA + NADP+ <=> Acetoacetyl-CoA + NADPH + H+ (R01976, EC 1.1.1.157). Catalysed by 3-hydroxybutyryl-CoA dehydrogenase: hbd1, hbd2.
  Crotonoyl-CoA <=> Butanoyl-CoA. Butanoyl-CoA + NAD+ <=> Crotonoyl-CoA + NADH + H+ (R01171, EC 1.3.1.44). Catalysed by enoyl-[acyl-carrier protein] reductase / trans-2-enoyl-CoA reductase (NAD+): ccel.
  3-Oxopropanoate <=> beta-Alanine. beta-Alanine + 2-Oxoglutarate <=> 3-Oxopropanoate + L-Glutamate (R00908, EC 2.6.1.120, 2.6.1.19). Catalysed by 4-aminobutyrate aminotransferase / (S)-3-amino-2-methylpropionate transaminase / 5-aminovalerate transaminase: gabT1, puuE; beta-alanine---2-oxoglutarate transaminase: CLPA_c11050.
  Propanoyl-CoA <=> Propanoyl phosphate. Propanoyl-CoA + Orthophosphate <=> Propanoyl phosphate + CoA (R00921, EC 2.3.1.8). Catalysed by phosphate acetyltransferase: pta.
  Fumarate <=> L-Aspartate. L-Aspartate <=> Fumarate + Ammonia (R00490, EC 4.3.1.1). Catalysed by aspartate ammonia-lyase: ansB1 (CLPA_c21630), ansB2 (CLPA_c40010).
  L-Glutamate <=> L-Glutamine. L-Glutamine + H2O <=> L-Glutamate + Ammonia (R00256, EC 6.3.5.5). Catalysed by carbamoyl-phosphate synthase large subunit: carB; carbamoyl-phosphate synthase small subunit: carA.
  L-Glutamate <=> D-Glutamate (R00260, EC 5.1.1.3). Catalysed by glutamate racemase: murI (CLPA_c37990).
  2-Oxoglutarate <=> L-Glutamate. 2 L-Glutamate + NADP+ <=> L-Glutamine + 2-Oxoglutarate + NADPH + H+ (R00114, EC 1.4.1.13). Catalysed by glutamate synthase (NADPH) large chain: gltB; glutamate synthase (NADPH) small chain: gltD, sudA.
  Glyoxylate <=> Glycolate. Glycolate + NADP+ <=> Glyoxylate + NADPH + H+ (R00465, EC 1.1.1.79). Catalysed by glyoxylate/hydroxypyruvate/2-ketogluconate reductase: CLPA_c38400.
  (4R)-4-Hydroxy-2-oxoglutarate <=> L-erythro-4-Hydroxyglutamate. L-erythro-4-Hydroxyglutamate + 2-Oxoglutarate <=> (4R)-4-Hydroxy-2-oxoglutarate + L-Glutamate (R05052, EC 2.6.1.1). Catalysed by aspartate aminotransferase: CLPA_c20210; aspartate aminotransferase: CLPA_c29510.
  Ammonia <=> Hydroxylamine. Ammonia + NAD+ + H2O <=> Hydroxylamine + NADH + H+ (R00143, EC 1.7.99.1). Catalysed by hydroxylamine reductase: hcp1 (CLPA_c03840), hcp2 (CLPA_c27450), hcp3 (CLPA_c35890).
  L-Aspartate <=> D-Aspartate (R00491, EC 5.1.1.13). Catalysed by aspartate racemase: CLPA_c31420.
  Acetaldehyde <=> Acetate. Acetaldehyde + NAD+ + H2O <=> Acetate + NADH + H+ (R00710, EC 1.2.1.3). Catalysed by aldehyde dehydrogenase (NAD+): aldA.
  (S)-Lactate <=> Lactoyl-CoA. Lactoyl-CoA + Propanoate <=> (S)-Lactate + Propanoyl-CoA (R01449, EC 2.8.3.1). Catalysed by propionate CoA-transferase: ydiF (CLPA_c10990), CLPA_c39970.
  (S)-Lactate <=> (R)-Lactate (R01450, EC 5.1.2.1). Catalysed by lactate racemase: CLPA_c14440, CLPA_c39300.
  Acetyl phosphate <=> Acetate. Acetyl phosphate + H2O <=> Acetate + Orthophosphate (R00317, EC 3.6.1.7). Catalysed by acylphosphatase: acyP (CLPA_c21980).
  Pyruvate <=> Acetyl-CoA. Acetyl-CoA + Formate <=> CoA + Pyruvate (R00212, EC 2.3.1.54). Catalysed by formate C-acetyltransferase: pfl (CLPA_c00930).
  Pyruvate <=> (S)-Lactate. (S)-Lactate + NAD+ <=> Pyruvate + NADH + H+ (R00703, EC 1.1.1.27). Catalysed by L-lactate dehydrogenase: ldh1 (CLPA_c17540), ldh (CLPA_c27630).
  Pyruvate <=> L-Cysteine. L-Cysteine + H2O <=> Hydrogen sulfide + Pyruvate + Ammonia (R00782, EC 4.4.1.13). Catalysed by cysteine-S-conjugate beta-lyase: metC3, mccB; cysteine-S-conjugate beta-lyase: patB.
  L-Cystine <=> Thiocysteine. L-Cystine + H2O <=> Pyruvate + Ammonia + Thiocysteine (R02408, EC 4.4.1.13). Catalysed by cysteine-S-conjugate beta-lyase: metC3, mccB; cysteine-S-conjugate beta-lyase: patB.
  L-Cysteate <=> 3-Sulfopyruvate. L-Cysteate + 2-Oxoglutarate <=> 3-Sulfopyruvate + L-Glutamate (R02433, EC 2.6.1.1). Catalysed by aspartate aminotransferase: CLPA_c20210; aspartate aminotransferase: CLPA_c29510.
  D-Alanine <=> D-Alanyl-D-alanine. ATP + 2 D-Alanine <=> ADP + Orthophosphate + D-Alanyl-D-alanine (R01150, EC 6.3.2.4). Catalysed by D-alanine-D-alanine ligase: ddl (CLPA_c02540).
  3-Sulfinylpyruvate <=> 3-Sulfino-L-alanine. 3-Sulfino-L-alanine + 2-Oxoglutarate <=> 3-Sulfinylpyruvate + L-Glutamate (R02619, EC 2.6.1.1). Catalysed by aspartate aminotransferase: CLPA_c20210; aspartate aminotransferase: CLPA_c29510.
  L-Cysteine + [Enzyme]-cysteine <=> [Enzyme]-S-sulfanylcysteine. [Enzyme]-cysteine + L-Cysteine <=> [Enzyme]-S-sulfanylcysteine + L-Alanine (R07460, EC 2.8.1.7). Catalysed by cysteine desulfurase: iscS1 (CLPA_c01340), iscS2 (CLPA_c16210), iscS3 (CLPA_c21540).

This pathway is Metabolic pathways - Clostridium pasteurianum DSM 525 = ATCC 6013.
KEGG pathway cpat01100
